Polyketide sugar unit biosynthesis - Yersinia pestis A1122
KEGG pathway ypt00523
Organism: Yersinia pestis A1122 (Prokaryotes > Bacteria > Enterobacteria > Yersinia)
Derived from the reference map by orthology, which does not show that the pathway is active here.
Class: Metabolism > Metabolism of terpenoids and polyketides

[dTDP-L-Rha biosynthesis, Glc-1P => dTDP-L-Rha (module M00793, partly present)]
Step 1: D-Glucose 1-phosphate => dTDP-glucose. dTTP + D-Glucose 1-phosphate <=> Diphosphate + dTDP-glucose (R02328, EC 2.7.7.24). Catalysed by glucose-1-phosphate thymidylyltransferase: A1122_06505.
Step 2: dTDP-glucose => dTDP-4-oxo-6-deoxy-D-glucose. dTDP-glucose <=> dTDP-4-oxo-6-deoxy-D-glucose + H2O (R06513, EC 4.2.1.46). Catalysed by dTDP-glucose 4,6-dehydratase: A1122_06500.
Step 3: dTDP-4-oxo-6-deoxy-D-glucose => dTDP-4-dehydro-beta-L-rhamnose. Reaction R06514. No gene is listed for this step.
Step 4: dTDP-4-dehydro-beta-L-rhamnose => dTDP-L-rhamnose. Reaction R02777. No gene is listed for this step.
